99656.0 (lanl/friendlyNets): One carbon pool by folate
Organism: [Clostridium] fimetarium
8 reactions and 5 genes.
The model file names no subsystems; reactions are grouped by the subsystem or pathway that their identifiers have in BiGG, VMH, KEGG or MetaCyc, so a group may be only a fragment of its pathway.

reaction | equation | compartment | EC | gene rule | PMID
5,10-methylenetetrahydrofolate:NADP+ oxidoreductase | NADP + 5-10-Methylenetetrahydrofolate <=> 5-10-Methenyltetrahydrofolate + NADPH | cytosol | 1.5.1.5 | MCM1405676.1 | -
5,10-Methenyltetrahydrofolate 5-hydrolase(decyclizing) | H2O + 5-10-Methenyltetrahydrofolate <=> H+ + 10-Formyltetrahydrofolate | cytosol | 3.5.4.9 | MCM1405676.1 | -
5-Formiminotetrahydrofolate ammonia-lyase (cyclizing) | NH3 + 5-10-Methenyltetrahydrofolate => 5-Formiminotetrahydrofolate + 2 H+ | cytosol | 4.3.1.4 | MCM1406108.1 | -
S-Aminomethyldihydrolipoylprotein:(6S)-tetrahydrofolate aminomethyltransferase (ammonia-forming) | H2O + 5-10-Methenyltetrahydrofolate <=> H+ + 5-Formyltetrahydrofolate | cytosol | 2.1.2.10 | MCM1405487.1 | -
5-Formyltetrahydrofolate cyclo-ligase (ADP-forming) | 5-Formyltetrahydrofolate + ATP => ADP + Phosphate + 5-10-Methenyltetrahydrofolate | cytosol | 6.3.3.2 | MCM1405440.1 | -
5,6,7,8-Tetrahydrofolate:NADP+ oxidoreductase | NADP + Tetrahydrofolate <=> NADPH + H+ + Dihydrofolate | cytosol | 1.5.1.3 | MCM1404925.1 | -
Dihydrofolate:NADP+ oxidoreductase | Dihydrofolate + NADP <=> Folate + NADPH + H+ | cytosol | 1.5.1.3 | MCM1404925.1 | -
5-methyltetrahydrofolate:NAD+ oxidoreductase | NADH + H+ + 5-10-Methylenetetrahydrofolate => NAD + 5-Methyltetrahydrofolate | cytosol | 1.5.1.20 | - | -

Genes: MCM1405676.1, MCM1406108.1, MCM1405440.1, MCM1405487.1, MCM1404925.1